A KEGG organism pathway
Organism: Serratia plymuthica 4Rx13 (Prokaryotes > Bacteria > Enterobacteria > Serratia)
The steps and any description are KEGG's general ones. This genome's genes are matched to them by orthology.

Reaction sequence 1 (genes listed for only part of it):
1. L-Tryptophan => Tryptamine. L-Tryptophan <=> Tryptamine + CO2 (R00685, EC 4.1.1.105, 4.1.1.28). Catalysed by aromatic-L-amino-acid/L-tryptophan decarboxylase: ddc (SOD_c40120).
2. Tryptamine => Serotonin. Reaction R12659. No gene is listed for this step.
3. Serotonin => N-Acetylserotonin. Acetyl-CoA + Serotonin <=> CoA + N-Acetylserotonin (R02911, EC 2.3.1.87). Catalysed by aralkylamine N-acetyltransferase: SOD_c34120.
4. N-Acetylserotonin => Melatonin. Reaction R03130. No gene is listed for this step.

Further reactions:
* L-Tryptophan => L-Formylkynurenine. L-Tryptophan + Oxygen <=> L-Formylkynurenine (R00678, EC 1.13.11.11). Catalysed by tryptophan 2,3-dioxygenase: kynA (SOD_c28190).
* 5-Hydroxy-L-tryptophan => Serotonin. 5-Hydroxy-L-tryptophan <=> Serotonin + CO2 (R02701, EC 4.1.1.28). Catalysed by aromatic-L-amino-acid/L-tryptophan decarboxylase: ddc.
* 3-Hydroxyanthranilate => Cinnavalininate. 2 3-Hydroxyanthranilate + 4 Oxygen <=> Cinnavalininate + 2 Superoxide + 2 Hydrogen peroxide + 2 H+ (R02670, EC 1.11.1.21, 1.11.1.6). Catalysed by catalase: katA (SOD_c31940); catalase-peroxidase: katG (SOD_c30840).
* Indolepyruvate => Indole-3-acetaldehyde. Indolepyruvate <=> Indole-3-acetaldehyde + CO2 (R01974, EC 4.1.1.74). Catalysed by indolepyruvate decarboxylase: ipdC (SOD_c33270).
* 2-Oxoadipate => Glutaryl-CoA. 2-Oxoadipate + CoA + NAD+ <=> Glutaryl-CoA + CO2 + NADH + H+ (R01933, EC 1.2.1.-). Catalysed by dihydrolipoyl dehydrogenase: lpd1 (SOD_c30780), lpdA (SOD_c39580), lpd (SOD_c45860); 2-oxoglutarate dehydrogenase E2 component (dihydrolipoamide succinyltransferase): sucB (SOD_c11380).
* Crotonoyl-CoA => (S)-3-Hydroxybutanoyl-CoA. (S)-3-Hydroxybutanoyl-CoA <=> Crotonoyl-CoA + H2O (R03026, EC 4.2.1.17). Catalysed by enoyl-CoA hydratase: paaF (SOD_c28800); 3-hydroxyacyl-CoA dehydrogenase / enoyl-CoA hydratase / 3-hydroxybutyryl-CoA epimerase: fadJ (SOD_c32920); 3-hydroxyacyl-CoA dehydrogenase / enoyl-CoA hydratase / 3-hydroxybutyryl-CoA epimerase / enoyl-CoA isomerase: fadB (SOD_c02120).
* (S)-3-Hydroxybutanoyl-CoA => Acetoacetyl-CoA. (S)-3-Hydroxybutanoyl-CoA + NAD+ <=> Acetoacetyl-CoA + NADH + H+ (R01975, EC 1.1.1.35). Catalysed by 3-hydroxyacyl-CoA dehydrogenase / enoyl-CoA hydratase / 3-hydroxybutyryl-CoA epimerase: fadJ; 3-hydroxyacyl-CoA dehydrogenase / enoyl-CoA hydratase / 3-hydroxybutyryl-CoA epimerase / enoyl-CoA isomerase: fadB.
* 5-Hydroxykynurenine => 5-Hydroxykynurenamine. 5-Hydroxykynurenamine + CO2 <=> 5-Hydroxykynurenine (R04909, EC 4.1.1.28). Catalysed by aromatic-L-amino-acid/L-tryptophan decarboxylase: ddc.

The pathway described above: Tryptophan metabolism - Serratia plymuthica 4Rx13
KEGG pathway srl00380
Class: Metabolism > Amino acid metabolism
